Lysine metabolism in Streptococcus agalactiae FSL S3 170
Subsystem of AGORA2 Streptococcus agalactiae FSL S3 170, a genome-scale metabolic model of Streptococcus agalactiae FSL S3 170, version 2.01. It holds 6 reactions and 4 genes.

1. Lysine biosynthesis AAA pathway 2/AcetylCoA to Lysine
   N2-Acetyl-L-aminoadipyl-delta-phosphate + NADPH => N2-Acetyl-L-aminoadipate semialdehyde + NADP+ + phosphate  (cytosol)
   Genes: WP_000542446.1 or SAG0034_RS21245

2. N2-(D-1-carboxylethyl)-L-lysine:NADP+ oxidoreductase (L-lysine-forming)
   H2O + Lysopine + NADP+ <=> H+ + L-lysine + NADPH + Pyruvate  (cytosol)
   Genes: WP_017284900.1 or SAG0034_RS22025

3. dihydrodipicolinate synthase, EC 4.3.3.7
   L-Aspartate 4-semialdehyde + Pyruvate => 2,3-Dihydrodipicolinate + 2 H2O + H+  (cytosol)

4. dihydrodipicolinate reductase (NADPH), EC 1.3.1.26
   2,3-Dihydrodipicolinate + H+ + NADPH => NADP+ + 2,3,4,5-Tetrahydrodipicolinate  (cytosol)

5. 2,3,4,5-Tetrahydrodipicolinate conversion to L-2-Amino-6-oxopimelate (spontaneous)
   H2O + H+ + 2,3,4,5-Tetrahydrodipicolinate => L-2-Amino-6-oxopimelate  (cytosol)

6. L-2-Amino-6-oxopimelate conversion to 2,3,4,5-Tetrahydrodipicolinate (spontaneous)
   L-2-Amino-6-oxopimelate => H2O + H+ + 2,3,4,5-Tetrahydrodipicolinate  (cytosol)